Glycine and Serine Metabolism in an organism or community that the file does not name
Subsystem of SRR9206245.asm1 (Gibbons-Lab/2021_microbiome_course_data), a genome-scale metabolic model of an organism or community that the file does not name. It holds 14 reactions and 19 genes.
The model file names no subsystems; reactions are grouped by the subsystem or pathway that their identifiers have in BiGG, VMH, KEGG or MetaCyc, so a group may be only a fragment of its pathway.

- (S)-2-Hydroxyglutarate + NAD+ ⇌ 2-Oxoglutarate + H+ + NADH in the cytosol. (S)-alpha-hydroxyglutarate dehydrogenase (EC 1.1.1.272, 1.1.1.399), encoded by k141_88_333.
- NADP+ + D-Serine ⇌ 2-Aminomalonate semialdehyde + H+ + NADPH in the cytosol. D-serine dehydrogenase, encoded by k141_9_69.
- NADP+ + L-Serine ⇌ 2-Aminomalonate semialdehyde + H+ + NADPH in the cytosol. L-serine dehydrogenase (EC 1.1.1.276), encoded by k141_9_69.
- ATP + (R)-Glycerate → D-Glycerate 2-phosphate + ADP + H+ in the cytosol. Glycerate kinase (EC 2.7.1.165, 2.7.1.31), encoded by k141_3_314.
- L-Aspartate 4-semialdehyde + H+ + NADH → L-Homoserine + NAD+ in the cytosol. Homoserine dehydrogenase  NADH   irreversible (EC 1.1.1.3), encoded by k141_79_6.
- 3-Phospho-D-glycerate + NAD+ → 3-Phosphohydroxypyruvate + H+ + NADH in the cytosol. Phosphoglycerate dehydrogenase (EC 1.1.1.95), encoded by k141_3_3 or k141_88_279 or k141_88_333 or k141_98_437 or (k141_88_333 and k141_98_437).
- 3-Phosphohydroxypyruvate + L-Glutamate → 2-Oxoglutarate + O-Phospho-L-serine in the cytosol. Phosphoserine transaminase (EC 2.6.1.52), encoded by k141_44_24 or k141_88_280.
- H2O + O-Phospho-L-serine → Phosphate + L-Serine in the cytosol. Phosphoserine phosphatase (L-serine) (EC 3.1.3.3), encoded by k141_29_130.
- L-Serine + 5,6,7,8-Tetrahydrofolate ⇌ Glycine + H2O + 5,10-Methylenetetrahydrofolate in the cytosol. Glycine hydroxymethyltransferase, reversible (EC 2.1.2.1), encoded by k141_78_346.
- Acetyl-CoA + Glycine ⇌ L-2-Amino-3-oxobutanoate + CoA in the cytosol. Glycine C-acetyltransferase (EC 2.3.1.29, 2.3.1.37), encoded by k141_30_15.
- L-Serine → Ammonium + Pyruvate in the cytosol. L-serine deaminase (EC 4.3.1.15, 4.3.1.17, 4.3.1.19), encoded by k141_15_4 or k141_64_19.
- H2O + O2 + Sarcosine → Formaldehyde + Glycine + Hydrogen peroxide in the cytosol. Sarcosine oxidase (EC 1.5.3.1), encoded by k141_33_5.
- D-Serine → Ammonium + Pyruvate in the cytosol. D-serine deaminase (EC 4.3.1.18), encoded by k141_64_19.
- NAD+ + L-Threonine → L-2-Amino-3-oxobutanoate + H+ + NADH in the cytosol. L-threonine dehydrogenase (EC 1.1.1.103), encoded by k141_22_18 or k141_30_14 or k141_98_213 or k141_98_31.

Genes: k141_88_333, k141_9_69, k141_78_346, k141_30_15, k141_3_314, k141_79_6, k141_3_3, k141_88_279, k141_98_437, k141_44_24, k141_88_280, k141_29_130, k141_33_5, k141_64_19, k141_15_4, k141_22_18, k141_30_14, k141_98_213, k141_98_31